One subsystem of KBase model GCF_000006765.1, a genome-scale metabolic model of Pseudomonas aeruginosa PAO1: 7 reactions and 19 genes.
The model file names no subsystems; reactions are grouped by the subsystem or pathway that their identifiers have in BiGG, VMH, KEGG or MetaCyc, so a group may be only a fragment of its pathway.

reaction | equation | compartment | EC | gene rule | PMID
2-phenylacetamide amidohydrolase | H2O + H+ + 2-Phenylacetamide ⇌ NH3 + PACT | cytosol | 3.5.1.4 | PA3598 and PA3797 and amiE [PA3366] | -
Phenylacetaldehyde:NAD+ oxidoreductase | H2O + NAD + alpha-Tolualdehyde ⇌ NADH + H+ + PACT | cytosol | 1.2.1.39, 1.2.1.5 | PA4073 | -
acetaldehyde:NAD+ oxidoreductase (CoA-acetylating) | NAD + CoA + Acetaldehyde ⇌ NADH + Acetyl-CoA + H+ | cytosol | 1.2.1.10 | PA1991 | -
L-Phenylalanine,tetrahydrobiopterin:oxygen oxidoreductase (4-hydroxylating) | O2 + L-Phenylalanine + Tetrahydrobiopterin → H2O + L-Tyrosine + Dihydrobiopterin | cytosol | 1.14.16.1 | phhA [PA0872] | -
(S)-3-hydroxyacyl-CoA:NAD+ oxidoreductase | NAD + 4 H+ + (3S)-3-Hydroxyadipyl-CoA ⇌ NADH + 3-Oxoadipyl-CoA | cytosol | 1.1.1.157, 1.1.1.35 | PA0745 and PA1737 and PA5188 and PA1628 and PA2554 and cdhA [PA5386] and faoA [PA3014] | -
L-Phenylalanine:2-oxoglutarate aminotransferase | 2-Oxoglutarate + L-Phenylalanine ⇌ L-Glutamate + Phenylpyruvate | cytosol | 2.6.1.1, 2.6.1.5, 2.6.1.57 | PA3139 or (hisC1 [PA4447] and hisC2 [PA3165]) or PA2531 or PA3139 | -
Phenylpyruvate:oxygen oxidoreductase (hydroxylating,decarboxylating) | O2 + Phenylpyruvate → CO2 + 2-Hydroxyphenylacetate | cytosol | 1.13.11.27 | PA0242 and hpd [PA0865] | -

Genes: PA3598, PA3797, amiE, PA1991, PA0242, hpd, phhA, PA0745, PA1737, PA5188, PA1628, PA2554, cdhA, faoA, PA4073, PA3139, hisC1, hisC2, PA2531

Subsystem: Phenylalanine metabolism